Pathway: Flagellar assembly - Psychrobacter sp. G
KEGG pathway pso02040
Organism: Psychrobacter sp. G (Prokaryotes > Bacteria > other Gammaproteobacteria > Psychrobacter)
Projected from a reference pathway through KEGG orthologs, so not all of it need apply to this organism.
Class: Cellular Processes > Cell motility

[Genes]
  PSYCG_10490: amino acid ABC transporter substrate-binding protein [K02424]
  PSYCG_05880: RNA polymerase sigma factor RpoD [K03086]
  PSYCG_01340: RNA polymerase subunit sigma-54 [K03092]
